Prevotella_bergensis_DSM_17361_SEED_model (Waschina/gapseqEval): Vitamin B6 metabolism
Organism: Hallella bergensis DSM 17361
6 reactions and 4 genes.
The model file names no subsystems; reactions are grouped by the subsystem or pathway that their identifiers have in BiGG, VMH, KEGG or MetaCyc, so a group may be only a fragment of its pathway.

- H2O + NAD + D-Erythrose4-phosphate => NADH + 2 H+ + 4-Phosphoerythronate in the cytosol_0. D-erythrose 4-phosphate:NAD+ oxidoreductase (EC 1.2.1.72), encoded by fig|585502.3.peg.2414.
- NAD + 4-(Phosphonooxy)-threonine <=> NADH + H+ + 2-Amino-3-oxo-4-phosphonooxybutyrate in the cytosol_0. NAD-dependent threonine 4-phosphate dehydrogenase (EC 1.1.1.262), encoded by fig|585502.3.peg.1553 or fig|585502.3.peg.1553.
- H+ + 2-Amino-3-oxo-4-phosphonooxybutyrate => CO2 + 3-Amino-2-oxopropyl phosphate in the cytosol_0. rxn05116, encoded by fig|585502.3.peg.1553.
- H2O + 4-(Phosphonooxy)-threonine => Phosphate + 4-Hydroxy-L-threonine in the cytosol_0. O-Phospho-4-hydroxy-L-threonine phospho-lyase (adding water) (EC 4.2.3.1), encoded by fig|585502.3.peg.701.
- 2-Oxoglutarate + 4-(Phosphonooxy)-threonine <=> L-Glutamate + 2-Oxo-3-hydroxy-4-phosphobutanoate in the cytosol_0. O-Phospho-4-hydroxy-L-threonine:2-oxoglutarate aminotransferase (EC 2.6.1.52), encoded by fig|585502.3.peg.221.
- D-Ribulose5-phosphate + L-Glutamine + Glyceraldehyde3-phosphate => L-Glutamate + 3 H2O + Pyridoxal phosphate + Phosphate + H+ in the cytosol_0. Pyridoxal 5 phosphate synthase, encoded by unknown gene.

Genes: fig|585502.3.peg.2414, fig|585502.3.peg.1553, fig|585502.3.peg.701, fig|585502.3.peg.221